Gut microbiome atlas model msp_0048: Methane metabolism
Organism: [Eubacterium] sp. CAG:38 (metagenomic species pangenome msp_0048)
7 reactions.
The model file names no subsystems; reactions are grouped by the subsystem or pathway that their identifiers have in BiGG, VMH, KEGG or MetaCyc, so a group may be only a fragment of its pathway.

reaction | equation | compartment | EC | gene rule | PMID
rxn06299: Hydrogen:(acceptor) oxidoreductase | Coenzyme F420 + H2 -> Reduced coenzyme F420 | cytosol | 1.12.98.1 | - | -
rxn07189: carbon-monoxide,water:ferredoxin oxidoreductase | H2O + CO + Oxidizedferredoxin <-> CO2 + 3 H+ + Reducedferredoxin | cytosol | 1.2.7.4 | - | -
rxn07849 | H2O + Formylmethanofuran <-> Formate + Methanofuran | cytosol | 1.2.99.5 | - | -
rxn00103: Formate:NADP+ oxidoreductase | NADP + Formate -> NADPH + CO2 | cytosol | 1.2.1.43 | - | -
rxn00545: ATP:D-fructose-6-phosphate 1-phosphotransferase | ATP + D-fructose-6-phosphate -> ADP + D-fructose-1,6-bisphosphate | cytosol | 2.7.1.11 | - | -
rxn00549: D-Fructose-1,6-bisphosphate 1-phosphohydrolase | H2O + D-fructose-1,6-bisphosphate -> Phosphate + H+ + D-fructose-6-phosphate | cytosol | 3.1.3.11 | - | -
rxn00786: D-Fructose-1,6-bisphosphate D-glyceraldehyde-3-phosphate-lyase | D-fructose-1,6-bisphosphate <-> Glycerone-phosphate + Glyceraldehyde3-phosphate | cytosol | 4.1.2.13 | - | -